Nucleotide Salvage Pathway in an organism or community that the file does not name
Subsystem of NbombycisCQ1 (maureencarey/paradigm), a genome-scale metabolic model of an organism or community that the file does not name. It holds 45 reactions and 27 genes.
The model file names no subsystems; reactions are grouped by the subsystem or pathway that their identifiers have in BiGG, VMH, KEGG or MetaCyc, so a group may be only a fragment of its pathway.

reaction | equation | compartment | EC | gene rule | PMID
ADNK1: Adenosine kinase | Adenosine + ATP -> ADP + AMP + H+ | cytosol | 2.7.1.20, 2.7.1.74 | NBO_14g0009-t26_1-p1 | -
DURIK1: Deoxyuridine kinase (ATP:Deoxyuridine) | ATP + Deoxyuridine -> ADP + DUMP + H+ | cytosol | 2.7.1.21, 2.7.1.145 | NBO_1288g0001-t26_1-p1 | -
URIDK2r: Uridylate kinase (dUMP) | ATP + DUMP -> ADP + DUDP | cytosol | 2.7.4.9, 2.7.4.13, 2.7.4.4 | NBO_554g0002-t26_1-p1 | -
NDPK6: Nucleoside-diphosphate kinase (ATP:dUDP) | ATP + DUDP -> ADP + DUTP | cytosol | 2.7.4.6 | NBO_8g0038-t26_1-p1 | -
DUTPDP: DUTP diphosphatase | DUTP + H2O -> DUMP + H+ + Diphosphate | cytosol | 3.6.1.23, 3.6.1.9, 3.6.1.- | NBO_371g0001-t26_1-p1 or NBO_6g0121-t26_1-p1 | -
RNDR1b: Ribonucleoside-diphosphate reductase (ADP) (glutaredoxin) | ADP + Glutaredoxin (reduced) -> DADP + Glutaredoxin (oxidized) + H2O | cytosol | - | NBO_3g0003-t26_1-p1 | -
NDPK8: Nucleoside-diphosphate kinase (ATP:dADP) | ATP + DADP -> ADP + DATP | cytosol | 2.7.4.6 | NBO_8g0038-t26_1-p1 | -
RNDR2b: Ribonucleoside-diphosphate reductase (GDP) (glutaredoxin) | GDP + Glutaredoxin (reduced) -> DGDP + Glutaredoxin (oxidized) + H2O | cytosol | - | NBO_3g0003-t26_1-p1 | -
NDPK5: Nucleoside-diphosphate kinase (ATP:dGDP) | ATP + DGDP -> ADP + DGTP | cytosol | 2.7.4.6 | NBO_8g0038-t26_1-p1 | -
NTP4: Nucleoside triphosphatase  dGTP | DGTP + H2O -> DGDP + H+ + Phosphate | cytosol | 3.6.1.15 | NBO_360g0008-t26_1-p1 | -
RNDR4b: Ribonucleoside-diphosphate reductase (UDP) (glutaredoxin) | Glutaredoxin (reduced) + UDP -> DUDP + Glutaredoxin (oxidized) + H2O | cytosol | - | NBO_3g0003-t26_1-p1 | -
DADK: Deoxyadenylate kinase | ATP + DAMP -> ADP + DADP | cytosol | 2.7.4.11, 2.7.4.3, 2.7.4.13 | NBO_14g0009-t26_1-p1 or NBO_38g0031-t26_1-p1 or NBO_84g0005-t26_1-p1 | -
GUAD: Guanine deaminase | Guanine + H2O + H+ -> Ammonium + Xanthine | cytosol | 3.5.4.3 | NBO_761g0001-t26_1-p1 | -
NTP3: Nucleoside-triphosphatase (GTP) | GTP + H2O -> GDP + H+ + Phosphate | cytosol | 3.6.1.5, 3.6.5.1, 3.6.5.3, 3.6.5.6, 3.6.5.2, 3.6.5.4, 3.6.1.15, 3.6.5.5 | NBO_360g0008-t26_1-p1 | -
TMDK1: Thymidine kinase (ATP:thymidine) | ATP + Thymidine -> ADP + DTMP + H+ | cytosol | 2.7.1.21, 2.7.1.145 | NBO_1288g0001-t26_1-p1 | -
DTMPK: DTMP kinase | ATP + DTMP -> ADP + DTDP | cytosol | 2.7.4.9, 2.7.4.13, 2.7.4.12 | NBO_32g0033-t26_1-p1 | -
NDPK4: Nucleoside-diphosphate kinase (ATP:dTDP) | ATP + DTDP -> ADP + DTTP | cytosol | 2.7.4.6 | NBO_8g0038-t26_1-p1 | -
NTPP7: Nucleoside triphosphate pyrophosphorylase (dttp) | DTTP + H2O -> DTMP + H+ + Diphosphate | cytosol | 3.6.1.9, 3.6.1.19 | NBO_6g0121-t26_1-p1 | -
UMPK: UMP kinase | ATP + UMP -> ADP + UDP | cytosol | 2.7.4.22, 2.7.4.14, 2.7.4.4 | NBO_554g0002-t26_1-p1 | -
ADK3: Adentylate kinase (GTP) | AMP + GTP -> ADP + GDP | cytosol | 2.7.4.10, 2.7.4.4 | NBO_14g0009-t26_1-p1 or NBO_38g0031-t26_1-p1 or NBO_933g0002-t26_1-p1 | -
AP4AS: Ap4A synthetase | 2 ATP + H+ -> P1,P4-Bis(5'-adenosyl) tetraphosphate + Diphosphate | cytosol | 2.7.7 | NBO_64g0050-t26_1-p1 | -
CSND: Cytosine deaminase | Cytosine + H2O + H+ -> Ammonium + Uracil | cytosol | 3.5.4.1 | NBO_24g0007-t26_1-p1 | -
DGK1: Deoxyguanylate kinase (dGMP:ATP) | ATP + DGMP -> ADP + DGDP | cytosol | 2.7.4.13, 2.7.4.12, 2.7.4.8 | NBO_14g0009-t26_1-p1 or NBO_932g0002-t26_1-p1 or NBO_933g0002-t26_1-p1 | -
NDPK1: Nucleoside-diphosphate kinase (ATP:GDP) | ATP + GDP -> ADP + GTP | cytosol | 2.7.4.6 | NBO_8g0038-t26_1-p1 | -
NDPK2: Nucleoside-diphosphate kinase (ATP:UDP) | ATP + UDP -> ADP + UTP | cytosol | 2.7.4.6 | NBO_8g0038-t26_1-p1 | -
PDE1: 3',5'-cyclic-nucleotide phosphodiesterase | CAMP + H2O -> AMP + H+ | cytosol | 3.1.4.53, 3.1.4.17 | NBO_258g0001-t26_1-p1 or NBO_322g0002-t26_1-p1 | -
PDE4: 3',5'-cyclic-nucleotide phosphodiesterase | 3',5'-Cyclic GMP + H2O -> GMP + H+ | cytosol | 3.1.4.35, 3.1.4.17 | NBO_258g0001-t26_1-p1 or NBO_322g0002-t26_1-p1 | -
GK1: Guanylate kinase (GMP:ATP) | ATP + GMP -> ADP + GDP | cytosol | 2.7.4.8 | NBO_14g0009-t26_1-p1 or NBO_932g0002-t26_1-p1 or NBO_933g0002-t26_1-p1 | -
RNDR2: Ribonucleoside-diphosphate reductase (GDP) | GDP + Reduced thioredoxin -> DGDP + H2O + Oxidized thioredoxin | cytosol | 1.17.4.1 | (NBO_10g0088-t26_1-p1 and NBO_6g0063-t26_1-p1) or NBO_10g0070-t26_1-p1 or NBO_10g0087-t26_1-p1 or NBO_269g0001-t26_1-p1 or NBO_620gi001-t26_1-p1 | -
ADK1: Adenylate kinase | AMP + ATP -> 2 ADP | cytosol | 2.7.4.3 | NBO_14g0009-t26_1-p1 or NBO_38g0031-t26_1-p1 or NBO_84g0005-t26_1-p1 | -
ADK4: Adentylate kinase (ITP) | AMP + ITP -> ADP + IDP | cytosol | - | NBO_14g0009-t26_1-p1 or NBO_38g0031-t26_1-p1 | -
CYTK1: Cytidylate kinase (CMP) | ATP + CMP -> ADP + CDP | cytosol | 2.7.4.25, 2.7.4.14 | NBO_554g0002-t26_1-p1 or NBO_629g0001-t26_1-p1 | -
NDPK3: Nucleoside-diphosphate kinase (ATP:CDP) | ATP + CDP -> ADP + CTP | cytosol | 2.7.4.6 | NBO_8g0038-t26_1-p1 | -
NTP5: Nucleoside-triphosphatase (CTP) | CTP + H2O -> CDP + H+ + Phosphate | cytosol | 3.6.1.5, 3.6.1.15 | NBO_360g0008-t26_1-p1 | -
RNDR3: Ribonucleoside-diphosphate reductase (CDP) | CDP + Reduced thioredoxin -> DCDP + H2O + Oxidized thioredoxin | cytosol | 1.17.4.1 | (NBO_10g0088-t26_1-p1 and NBO_6g0063-t26_1-p1) or NBO_10g0070-t26_1-p1 or NBO_10g0087-t26_1-p1 or NBO_269g0001-t26_1-p1 or NBO_620gi001-t26_1-p1 | -
NDPK7: Nucleoside-diphosphate kinase (ATP:dCDP) | ATP + DCDP -> ADP + DCTP | cytosol | 2.7.4.6 | NBO_8g0038-t26_1-p1 | -
NTPP3: Nucleoside triphosphate pyrophosphorylase (dctp) | DCTP + H2O -> DCMP + H+ + Diphosphate | cytosol | 3.6.1.12, 3.6.1.65, 3.6.1.9 | NBO_6g0121-t26_1-p1 | -
CYTK2: Cytidylate kinase (dCMP) | ATP + DCMP -> ADP + DCDP | cytosol | 2.7.4.25, 2.7.4.13, 2.7.4.14 | NBO_554g0002-t26_1-p1 or NBO_629g0001-t26_1-p1 | -
RNDR3b: Ribonucleoside-diphosphate reductase (CDP) (glutaredoxin) | CDP + Glutaredoxin (reduced) -> DCDP + Glutaredoxin (oxidized) + H2O | cytosol | - | NBO_3g0003-t26_1-p1 | -
PYK4: Pyruvate kinase(4) | CDP + H+ + Phosphoenolpyruvate -> CTP + Pyruvate | cytosol | 2.7.1.40 | NBO_111g0006-t26_1-p1 | -
RNDR1: Ribonucleoside-diphosphate reductase (ADP) | ADP + Reduced thioredoxin -> DADP + H2O + Oxidized thioredoxin | cytosol | 1.17.4.1 | (NBO_10g0088-t26_1-p1 and NBO_6g0063-t26_1-p1) or NBO_10g0070-t26_1-p1 or NBO_10g0087-t26_1-p1 or NBO_269g0001-t26_1-p1 or NBO_620gi001-t26_1-p1 | -
RNDR4: Ribonucleoside-diphosphate reductase (UDP) | Reduced thioredoxin + UDP -> DUDP + H2O + Oxidized thioredoxin | cytosol | 1.17.4.1 | (NBO_10g0088-t26_1-p1 and NBO_6g0063-t26_1-p1) or NBO_10g0070-t26_1-p1 or NBO_10g0087-t26_1-p1 or NBO_269g0001-t26_1-p1 or NBO_620gi001-t26_1-p1 | -
DGUNC: Diguanylate cyclase | 2 GTP -> Cyclic diguanosine monophosphate + 2 Diphosphate | cytosol | - | NBO_258g0001-t26_1-p1 or NBO_322g0002-t26_1-p1 | -
PYK2: Pyruvate kinase(2) | H+ + Phosphoenolpyruvate + UDP -> Pyruvate + UTP | cytosol | 2.7.1.40 | NBO_111g0006-t26_1-p1 | -
PYK3: Pyruvate kinase(3) | GDP + H+ + Phosphoenolpyruvate -> GTP + Pyruvate | cytosol | 2.7.1.40 | NBO_111g0006-t26_1-p1 or NBO_503g0005-t26_1-p1 | -

Genes: NBO_14g0009-t26_1-p1, NBO_1288g0001-t26_1-p1, NBO_371g0001-t26_1-p1, NBO_6g0121-t26_1-p1, NBO_8g0038-t26_1-p1, NBO_3g0003-t26_1-p1, NBO_10g0088-t26_1-p1, NBO_6g0063-t26_1-p1, NBO_10g0070-t26_1-p1, NBO_10g0087-t26_1-p1, NBO_269g0001-t26_1-p1, NBO_620gi001-t26_1-p1, NBO_360g0008-t26_1-p1, NBO_111g0006-t26_1-p1, NBO_38g0031-t26_1-p1, NBO_84g0005-t26_1-p1, NBO_932g0002-t26_1-p1, NBO_933g0002-t26_1-p1, NBO_761g0001-t26_1-p1, NBO_554g0002-t26_1-p1, NBO_64g0050-t26_1-p1, NBO_24g0007-t26_1-p1, NBO_32g0033-t26_1-p1, NBO_258g0001-t26_1-p1, NBO_322g0002-t26_1-p1, NBO_629g0001-t26_1-p1, NBO_503g0005-t26_1-p1